A KEGG organism pathway
Organism: Serratia plymuthica 4Rx13 (Prokaryotes > Bacteria > Enterobacteria > Serratia)
Derived from the reference map by orthology, which does not show that the pathway is active here.

Reactions:
* epsilon-Caprolactone => 6-Hydroxyhexanoic acid. epsilon-Caprolactone + H2O <=> 6-Hydroxyhexanoic acid (R03751, EC 3.1.1.17). Catalysed by gluconolactonase: gnl (SOD_c38920).
* 5-Carboxy-2-pentenoyl-CoA => (3S)-3-Hydroxyadipyl-CoA. 5-Carboxy-2-pentenoyl-CoA + H2O <=> (3S)-3-Hydroxyadipyl-CoA (R06942, EC 4.2.1.17). Catalysed by enoyl-CoA hydratase: paaF (SOD_c28800); 3-hydroxyacyl-CoA dehydrogenase / enoyl-CoA hydratase / 3-hydroxybutyryl-CoA epimerase: fadJ (SOD_c32920); 3-hydroxyacyl-CoA dehydrogenase / enoyl-CoA hydratase / 3-hydroxybutyryl-CoA epimerase / enoyl-CoA isomerase: fadB (SOD_c02120).
* (3S)-3-Hydroxyadipyl-CoA => 3-Oxoadipyl-CoA. (3S)-3-Hydroxyadipyl-CoA + NAD+ <=> 3-Oxoadipyl-CoA + NADH + H+ (R06941, EC 1.1.1.35). Catalysed by 3-hydroxyacyl-CoA dehydrogenase / enoyl-CoA hydratase / 3-hydroxybutyryl-CoA epimerase: fadJ; 3-hydroxyacyl-CoA dehydrogenase / enoyl-CoA hydratase / 3-hydroxybutyryl-CoA epimerase / enoyl-CoA isomerase: fadB.
* Cyclohexyl isocyanide => N-Cyclohexylformamide. N-Cyclohexylformamide <=> Cyclohexyl isocyanide + H2O (R05771, EC 4.2.1.103). Catalysed by cyclohexyl-isocyanide hydratase: inhA (SOD_c12300).

The pathway described above: Caprolactam degradation - Serratia plymuthica 4Rx13
KEGG pathway srl00930
Class: Metabolism > Xenobiotics biodegradation and metabolism
